# De Novo Triacylglycerol Biosynthesis TG(19:0/a-21:0/a-17:0) (SMP0108978, PW110021)

Organism: Bos taurus
Category: Metabolic
Propagated by homology from PW034363

## Summary
A triglyceride (TG, triacylglycerol, TAG, or triacylglyceride) is an ester derived from glycerol and three fatty acids. Triglycerides are the main constituents of body fat in humans and other animals, as well as vegetable fat. They are also present in the blood to enable the bidirectional transference of adipose fat and blood glucose from the liver, and are a major component of human skin oils (Wikipedia). De novo biosynthesis of triglycerides is also known as the phosphatidic acid pathway, and it is mainly associated with the liver and adipose tissue. All membrane-localized enzymes are coloured dark green in the image. First, dihydroxyacetone phosphate (or glycerone phosphate) from glycolysis is used by the cytosolic enzyme glycerol-3-phosphate dehydrogenase [NAD(+)] to synthesize sn-glycerol 3-phosphate. Second, the mitochondrial outer membrane enzyme glycerol-3-phosphate acyltransferase esterifies an acyl-group to the sn-1 position of sn-glycerol 3-phosphate to form 1-acyl-sn-glycerol 3-phosphate (lysophosphatidic acid or LPA). The next three steps are localized to the endoplasmic reticulum membrane. The enzyme 1-acyl-sn-glycerol-3-phosphate acyltransferase converts LPA into phosphatidic acid (1,2-diacyl-sn-glycerol 3-phosphate) by esterifying an acyl-group to the sn-2 position of the glycerol backbone. Next, magnesium-dependent phosphatidate phosphatase catalyzes the conversion of phosphatidic acid into diacylglycerol. Last, the enzyme diacylglycerol O-acyltransferase synthesizes triacylglycerol from diacylglycerol and a fatty acyl-CoA.

## Reactions and transport
1. NADH + Dihydroxyacetone phosphate + Hydrogen Ion => NAD + Glycerol 3-phosphate; catalysed by Glycerol-3-phosphate dehydrogenase [NAD(+)], cytoplasmic (GPD1)
2. Nonadecanoyl-CoA + Glycerol 3-phosphate => Coenzyme A + LPA(19:0/0:0); catalysed by Dihydroxyacetone phosphate acyltransferase (GNPAT)
3. Transport: LPA(19:0/0:0) [Mitochondrial Outer Membrane] => LPA(19:0/0:0) [Endoplasmic Reticulum Membrane]
4. Anteisoheneicosanoyl-CoA + LPA(19:0/0:0) => Coenzyme A + PA(19:0/a-21:0); catalysed by 1-acyl-sn-glycerol-3-phosphate acyltransferase alpha (AGPAT1)
5. Water + PA(19:0/a-21:0) => DG(19:0/a-21:0/0:0) + Phosphate; catalysed by Lipin 1 (LPIN1)
6. Anteisoheptadecanoyl-CoA + DG(19:0/a-21:0/0:0) => Coenzyme A + TG(19:0/a-21:0/a-17:0); catalysed by Diacylglycerol O-acyltransferase 1 (DGAT1)

## Linked pathways
Glycolysis via Dihydroxyacetone phosphate

## Proteins
Glycerol-3-phosphate dehydrogenase [NAD(+)], cytoplasmic (GPD1, Q5EA88); Dihydroxyacetone phosphate acyltransferase (GNPAT, A4IF87); Lipin 1 (LPIN1, E1BPE8); Diacylglycerol O-acyltransferase 1 (DGAT1, Q8MK44); 1-acyl-sn-glycerol-3-phosphate acyltransferase alpha (AGPAT1, Q95JH2)

## Metabolites
Anteisoheneicosanoyl-CoA; Anteisoheptadecanoyl-CoA; Coenzyme A; DG(19:0/a-21:0/0:0); Dihydroxyacetone phosphate; Glycerol 3-phosphate; Hydrogen Ion; LPA(19:0/0:0); NAD; NADH; Nonadecanoyl-CoA; PA(19:0/a-21:0); Phosphate; TG(19:0/a-21:0/a-17:0); Water

## References
PMID 8944226